One subsystem of EMBL GEMs Filifactor alocis ATCC 35896, a genome-scale metabolic model of Filifactor alocis ATCC 35896: 3 reactions and 1 gene.
The model file names no subsystems; reactions are grouped by the subsystem or pathway that their identifiers have in BiGG, VMH, KEGG or MetaCyc, so a group may be only a fragment of its pathway.

1. Butyrate kinase, EC 2.7.2.7
   ATP + Butyrate (n-C4:0) → ADP + Butanoyl phosphate  (cytosol)

2. Phosphate butyryltransferase, EC 2.3.1.19
   Butanoyl-CoA + Phosphate ⇌ CoA + Butanoyl phosphate  (cytosol)
   Genes: pta [WP_014262932_1]

3. HCO3 equilibration reaction, EC 4.2.1.1
   CO2 + H2O ⇌ H+ + Bicarbonate  (cytosol)
   Genes: none (spontaneous)

Subsystem: Butanoate metabolism